Cardiolipin Biosynthesis CL(16:1(9Z)/22:5(4Z,7Z,10Z,13Z,16Z)/20:4(5Z,8Z,11Z,14Z)/16:1(9Z)) (SMP0093294, PW094315)

Organism: Rattus norvegicus
Category: Metabolic

Summary:
Cardiolipin (CL) is an important component of the inner mitochondrial membrane where it constitutes about 20% of the total lipid composition. It is essential for the optimal function of numerous enzymes that are involved in mitochondrial energy metabolism (Wikipedia). Cardiolipin biosynthesis occurs mainly in the mitochondria, but there also exists an alternative synthesis route for CDP-diacylglycerol that takes place in the endoplasmic reticulum. This second route may supplement this pathway. All membrane-localized enzymes are coloured dark green in the image. First, dihydroxyacetone phosphate (or glycerone phosphate) from glycolysis is used by the cytosolic enzyme glycerol-3-phosphate dehydrogenase [NAD(+)] to synthesize sn-glycerol 3-phosphate. Second, the mitochondrial outer membrane enzyme glycerol-3-phosphate acyltransferase esterifies an acyl-group to the sn-1 position of sn-glycerol 3-phosphate to form 1-acyl-sn-glycerol 3-phosphate (lysophosphatidic acid or LPA). Third, the enzyme 1-acyl-sn-glycerol-3-phosphate acyltransferase converts LPA into phosphatidic acid (PA or 1,2-diacyl-sn-glycerol 3-phosphate) by esterifying an acyl-group to the sn-2 position of the glycerol backbone. PA is then transferred to the inner mitochondrial membrane to continue cardiolipin synthesis. Fourth, magnesium-dependent phosphatidate cytidylyltransferase catalyzes the conversion of PA into CDP-diacylglycerol. Fifth, CDP-diacylglycerol--glycerol-3-phosphate 3-phosphatidyltransferase synthesizes phosphatidylglycerophosphate (PGP). Sixth, phosphatidylglycerophosphatase and protein-tyrosine phosphatase dephosphorylates PGP to form phosphatidylglycerol (PG). Last, cardiolipin synthase catalyzes the synthesis of cardiolipin by transferring a phosphatidyl group from a second CDP-diacylglycerol to PG. It requires a divalent metal cation cofactor.

Reactions:
1. NADH + Dihydroxyacetone phosphate + Hydrogen Ion => NAD + Glycerol 3-phosphate; catalysed by Glycerol-3-phosphate dehydrogenase [NAD(+)], cytoplasmic (Gpd1l)
2. Palmitoleyl-CoA + Glycerol 3-phosphate => Coenzyme A + LPA(16:1(9Z)/0:0); catalysed by Glycerol-3-phosphate acyltransferase 2, mitochondrial (Gpat2)
3. Osbondoyl-CoA + LPA(16:1(9Z)/0:0) => Coenzyme A + PA(16:1(9Z)/22:5(4Z,7Z,10Z,13Z,16Z)); catalysed by 1-acylglycerol-3-phosphate O-acyltransferase 1
4. Transport: PA(16:1(9Z)/22:5(4Z,7Z,10Z,13Z,16Z)) [Mitochondrial Outer Membrane] => PA(16:1(9Z)/22:5(4Z,7Z,10Z,13Z,16Z)) [Mitochondrial Inner Membrane]
5. PA(16:1(9Z)/22:5(4Z,7Z,10Z,13Z,16Z)) + Cytidine triphosphate => Pyrophosphate + CDP-DG(16:1(9Z)/22:5(4Z,7Z,10Z,13Z,16Z)); catalysed by Phosphatidate cytidylyltransferase (Cds2); EC 2.7.7.41
6. Glycerol 3-phosphate + CDP-DG(16:1(9Z)/22:5(4Z,7Z,10Z,13Z,16Z)) => Cytidine monophosphate + PGP(16:1(9Z)/22:5(4Z,7Z,10Z,13Z,16Z)); catalysed by CDP-diacylglycerol--glycerol-3-phosphate 3-phosphatidyltransferase (Pgs1); EC 2.7.8.5
7. PGP(16:1(9Z)/22:5(4Z,7Z,10Z,13Z,16Z)) + Water => PG(16:1(9Z)/22:5(4Z,7Z,10Z,13Z,16Z)) + Phosphate; catalysed by Phosphatidylglycerophosphatase and protein-tyrosine phosphatase 1 (Ptpmt1)
8. PG(16:1(9Z)/22:5(4Z,7Z,10Z,13Z,16Z)) + CDP-DG(20:4(5Z,8Z,11Z,14Z)/16:1(9Z)) => Cytidine monophosphate + CL(16:1(9Z)/22:5(4Z,7Z,10Z,13Z,16Z)/20:4(5Z,8Z,11Z,14Z)/16:1(9Z)); catalysed by Cardiolipin synthase (CMP-forming) (Crls1)

Linked pathways:
Glycolysis via Dihydroxyacetone phosphate

Proteins:
Phosphatidate cytidylyltransferase (Cds2, G3V8W2); Phosphatidylglycerophosphatase and protein-tyrosine phosphatase 1 (Ptpmt1, G3V7B6); CDP-diacylglycerol--glycerol-3-phosphate 3-phosphatidyltransferase (Pgs1, D4A5W8); Cardiolipin synthase (CMP-forming) (Crls1, Q5U2V5); Glycerol-3-phosphate dehydrogenase [NAD(+)] (Gpd1l, D3ZAP9); Glycerol-3-phosphate acyltransferase 2, mitochondrial (Gpat2, D3ZI76); 1-acylglycerol-3-phosphate O-acyltransferase 1

Metabolites:
CDP-DG(16:1(9Z)/22:5(4Z,7Z,10Z,13Z,16Z)); CDP-DG(20:4(5Z,8Z,11Z,14Z)/16:1(9Z)); CL(16:1(9Z)/22:5(4Z,7Z,10Z,13Z,16Z)/20:4(5Z,8Z,11Z,14Z)/16:1(9Z)); Coenzyme A; Cytidine monophosphate; Cytidine triphosphate; Dihydroxyacetone phosphate; Glycerol 3-phosphate; Hydrogen Ion; LPA(16:1(9Z)/0:0); NAD; NADH; Osbondoyl-CoA; PA(16:1(9Z)/22:5(4Z,7Z,10Z,13Z,16Z)); PG(16:1(9Z)/22:5(4Z,7Z,10Z,13Z,16Z)); PGP(16:1(9Z)/22:5(4Z,7Z,10Z,13Z,16Z)); Palmitoleyl-CoA; Phosphate; Pyrophosphate; Water